Path2Models BMID000000140445: Fatty acid degradation
Organism: Puniceispirillum marinum (strain IMCC1322)
23 reactions and 28 genes.
The model assigns no subsystems; reactions are grouped by the KEGG pathway of their KEGG reaction, so a group may be only a fragment of its pathway. Arrows are two-way because the pipeline did not curate directions.

1. (S)-3-Hydroxybutanoyl-CoA hydro-lyase, EC 4.2.1.-, 4.2.1.116, 4.2.1.17, 4.2.1.55
   H2O + crotonoyl-CoA(4-) ⇌ (S)-3-hydroxybutanoyl-CoA(4-)  (intracellular)
   Genes: SAR116_0556
   KEGG R03026

2. (S)-3-Hydroxybutanoyl-CoA:NAD+ oxidoreductase, EC 1.1.1.157, 1.1.1.211, 1.1.1.35
   H(+) + NADH(2-) + acetoacetyl-CoA(4-) ⇌ (S)-3-hydroxybutanoyl-CoA(4-) + NAD(+)  (intracellular)
   Genes: SAR116_0556 or SAR116_1179
   KEGG R01975

3. (S)-3-Hydroxybutanoyl-CoA 3-epimerase, EC 5.1.2.3
   (R)-3-hydroxybutanoyl-CoA(4-) ⇌ (S)-3-hydroxybutanoyl-CoA(4-)  (intracellular)
   Genes: SAR116_0556
   KEGG R03276

4. (S)-hydroxyhexanoyl-CoA:NAD+ oxidoreductase, EC 1.1.1.211, 1.1.1.35
   H(+) + NADH(2-) + 3-oxohexanoyl-CoA ⇌ (S)-3-hydroxyhexanoyl-CoA + NAD(+)  (intracellular)
   Genes: SAR116_0556 or SAR116_1179
   KEGG R04748

5. (S)-Hydroxyhexanoyl-CoA hydro-lyase, EC 4.2.1.-, 4.2.1.17, 4.2.1.74
   H2O + trans-hex-2-enoyl-CoA ⇌ (S)-3-hydroxyhexanoyl-CoA  (intracellular)
   Genes: SAR116_0556
   KEGG R04749

6. (S)-hydroxyoctanoyl-CoA:NAD+ oxidoreductase, EC 1.1.1.211, 1.1.1.35
   H(+) + NADH(2-) + 3-oxooctanoyl-CoA ⇌ (S)-3-hydroxyoctanoyl-CoA + NAD(+)  (intracellular)
   Genes: SAR116_0556 or SAR116_1179
   KEGG R04745

7. (S)-Hydroxyoctanoyl-CoA hydro-lyase, EC 4.2.1.17, 4.2.1.74
   H2O + trans-oct-2-enoyl-CoA ⇌ (S)-3-hydroxyoctanoyl-CoA  (intracellular)
   Genes: SAR116_0556
   KEGG R04746

8. (S)-hydroxydecanoyl-CoA:NAD+ oxidoreductase, EC 1.1.1.211, 1.1.1.35
   H(+) + NADH(2-) + 3-oxodecanoyl-CoA ⇌ (S)-3-hydroxydecanoyl-CoA + NAD(+)  (intracellular)
   Genes: SAR116_0556 or SAR116_1179
   KEGG R04743

9. (S)-Hydroxydecanoyl-CoA hydro-lyase, EC 4.2.1.17, 4.2.1.74
   H2O + trans-dec-2-enoyl-CoA ⇌ (S)-3-hydroxydecanoyl-CoA  (intracellular)
   Genes: SAR116_0556 or MetaCyc_GI1I_536_MONOMER or MetaCyc_GI1I_568_MONOMER or MetaCyc_GI1I_929_MONOMER
   KEGG R04744

10. (S)-3-hydroxydodecanoyl-CoA:NAD+ oxidoreductase, EC 1.1.1.211, 1.1.1.35
   H(+) + NADH(2-) + 3-oxolauroyl-CoA ⇌ (S)-3-hydroxylauroyl-CoA + NAD(+)  (intracellular)
   Genes: SAR116_0556 or SAR116_1179
   KEGG R04741

11. (S)-3-Hydroxydodecanoyl-CoA hydro-lyase, EC 4.2.1.17, 4.2.1.74
   H2O + trans-dodec-2-enoyl-CoA(4-) ⇌ (S)-3-hydroxylauroyl-CoA  (intracellular)
   Genes: SAR116_0556
   KEGG R04170

12. primary_alcohol:NAD+ oxidoreductase, EC 1.1.1.1, 1.1.1.71
   H(+) + NADH(2-) + aldehyde ⇌ NAD(+) + a primary alcohol  (intracellular)
   Genes: SAR116_2012 or MetaCyc_GI1I_723_MONOMER or MetaCyc_GI1I_857_MONOMER or MetaCyc_GI1I_1560_MONOMER or MetaCyc_GI1I_1582_MONOMER or MetaCyc_GI1I_2041_MONOMER or MetaCyc_GI1I_2413_MONOMER
   KEGG R00623, R07326

13. (S)-3-Hydroxytetradecanoyl-CoA:NAD+ oxidoreductase, EC 1.1.1.211, 1.1.1.35
   H(+) + NADH(2-) + 3-oxotetradecanoyl-CoA ⇌ (S)-3-hydroxytetradecanoyl-CoA + NAD(+)  (intracellular)
   Genes: SAR116_0556 or SAR116_1179
   KEGG R04739

14. (S)-3-Hydroxytetradecanoyl-CoA hydro-lyase, EC 4.2.1.17, 4.2.1.74
   H2O + trans-tetradec-2-enoyl-CoA ⇌ (S)-3-hydroxytetradecanoyl-CoA  (intracellular)
   Genes: SAR116_0556
   KEGG R04740

15. Aldehyde:NAD+ oxidoreductase, EC 1.2.1.3, 1.2.1.5
   H2O + aldehyde + NAD(+) ⇌ 2 H(+) + NADH(2-) + fatty acid anion  (intracellular)
   Genes: SAR116_0750 or SAR116_0754 or SAR116_1715 or SAR116_2117 or MetaCyc_GI1I_55_MONOMER or MetaCyc_GI1I_115_MONOMER or MetaCyc_GI1I_2197_MONOMER or MetaCyc_GI1I_764_MONOMER or MetaCyc_GI1I_768_MONOMER or MetaCyc_GI1I_1738_MONOMER or MetaCyc_GI1I_2146_MONOMER
   KEGG R00538, R00631

16. (S)-3-Hydroxyhexadecanoyl-CoA:NAD+ oxidoreductase, EC 1.1.1.211, 1.1.1.35
   H(+) + NADH(2-) + 3-oxopalmitoyl-CoA(4-) ⇌ NAD(+) + (S)-3-hydroxypalmitoyl-CoA  (intracellular)
   Genes: SAR116_0556 or SAR116_1179
   KEGG R04737

17. (S)-3-Hydroxyhexadecanoyl-CoA hydro-lyase, EC 4.2.1.17, 4.2.1.74
   H2O + (E)-hexadec-2-enoyl-CoA ⇌ (S)-3-hydroxypalmitoyl-CoA  (intracellular)
   Genes: SAR116_0556
   KEGG R04738

18. rubredoxin:NAD+ oxidoreductase, EC 1.18.1.1, 1.18.1.3, 1.18.1.4
   H(+) + 2 a reduced rubredoxin + NAD(+) ⇌ NADH(2-) + 2 an oxidized rubredoxin  (intracellular)
   Genes: SAR116_2170
   KEGG R02000

19. cis,cis-3,6-Dodecadienoyl-CoA delta3-cis-delta2-trans-isomerase, EC 5.3.3.8
   trans,cis-Lauro-2,6-dienoyl-CoA ⇌ cis,cis-3,6-Dodecadienoyl-CoA  (intracellular)
   Genes: SAR116_0556
   KEGG R04756

20. butanoyl-CoA:acetyl-CoA C-butanoyltransferase, EC 2.3.1.155, 2.3.1.16, 2.3.1.9
   CoA + 3-oxohexanoyl-CoA ⇌ acetyl-CoA(4-) + butanoyl-CoA  (intracellular)
   Genes: SAR116_0063
   KEGG R01177

21. Acetyl-CoA:acetyl-CoA C-acetyltransferase, EC 2.3.1.16, 2.3.1.9
   CoA + acetoacetyl-CoA(4-) ⇌ 2 acetyl-CoA(4-)  (intracellular)
   Genes: SAR116_0063
   KEGG R00238

22. Glutaryl-CoA:(acceptor) 2,3-oxidoreductase (decarboxylating), EC 1.3.8.6, 1.3.99.7
   H(+) + CO(2) + crotonoyl-CoA(4-) + FADH2 ⇌ 2 H(+) + glutaryl-CoA(5-) + FAD  (intracellular)
   Genes: SAR116_1981
   KEGG R02487

23. Palmitate:CoA ligase (AMP-forming), EC 6.2.1.12, 6.2.1.3
   diphosphate(3-) + AMP + palmitoyl-CoA ⇌ palmitate + CoA + ATP  (intracellular)
   Genes: SAR116_0193 or MetaCyc_GI1I_1385_MONOMER
   KEGG R01280

Genes: SAR116_0556, SAR116_1179, SAR116_0063, MetaCyc_GI1I_536_MONOMER, MetaCyc_GI1I_568_MONOMER, MetaCyc_GI1I_929_MONOMER, SAR116_2012, MetaCyc_GI1I_723_MONOMER, MetaCyc_GI1I_857_MONOMER, MetaCyc_GI1I_1560_MONOMER, MetaCyc_GI1I_1582_MONOMER, MetaCyc_GI1I_2041_MONOMER, MetaCyc_GI1I_2413_MONOMER, SAR116_1981, SAR116_0750, SAR116_0754, SAR116_1715, SAR116_2117, MetaCyc_GI1I_55_MONOMER, MetaCyc_GI1I_115_MONOMER, MetaCyc_GI1I_2197_MONOMER, MetaCyc_GI1I_764_MONOMER, MetaCyc_GI1I_768_MONOMER, MetaCyc_GI1I_1738_MONOMER, MetaCyc_GI1I_2146_MONOMER, SAR116_0193, MetaCyc_GI1I_1385_MONOMER, SAR116_2170